Pentose phosphate pathway in Staphylococcus pettenkoferi VCU012
Subsystem of AGORA 1.03 Staphylococcus pettenkoferi VCU012, a genome-scale metabolic model of Staphylococcus pettenkoferi VCU012. It holds 25 reactions and 25 genes.

1. Deoxyribokinase (DRBK), EC 2.7.1.15
   ATP + 2-deoxy-D-ribose => 2-deoxy-D-ribose 5-phosphate(2-) + ADP + H+  (cytosol)
   Genes: g.28242.CDS.1270

2. 2-Deoxy-D-ribose-5-phosphate acetaldehyde-lyase (DRPAr)
   2-deoxy-D-ribose 5-phosphate(2-) <=> acetaldehyde + Glyceraldehyde 3-phosphate  (cytosol)
   Genes: g.28242.CDS.417

3. Transaldolase (TALA), EC 2.2.1.2
   Glyceraldehyde 3-phosphate + Sedoheptulose 7-phosphate <=> D-Erythrose 4-phosphate + D-Fructose 6-phosphate  (cytosol)
   Genes: 904314.5.peg.678

4. Sedoheptulose 1,7-bisphosphate D-glyceraldehyde-3-phosphate-lyase (FBA3), EC 4.1.2, 4.1.2.13
   Sedoheptulose 1,7-bisphosphate <=> Dihydroxyacetone phosphate + D-Erythrose 4-phosphate  (cytosol)
   Genes: g.28242.CDS.223

5. Transketolase (TKT2), EC 2.2.1.1
   D-Erythrose 4-phosphate + D-xylulose 5-phosphate(2-) <=> D-Fructose 6-phosphate + Glyceraldehyde 3-phosphate  (cytosol)
   Genes: 904314.5.peg.1177

6. Transketolase (TKT1), EC 2.2.1.1
   alpha-D-Ribose 5-phosphate + D-xylulose 5-phosphate(2-) <=> Glyceraldehyde 3-phosphate + Sedoheptulose 7-phosphate  (cytosol)
   Genes: 904314.5.peg.1177

7. ATPSedoheptulose 7-phosphate 1-phosphotransferase (PFK_3), EC 2.7.1, 2.7.1.11
   ATP + Sedoheptulose 7-phosphate => ADP + H+ + Sedoheptulose 1,7-bisphosphate  (cytosol)
   Genes: g.28242.CDS.55 or (g.28242.CDS.600 or g.28242.CDS.276)

8. 2-Deoxy-D-Ribose 1-Phosphate 1, 5-Phosphomutase Ec:5.4.2.7 (r0570)
   2-Deoxy-D-ribose 1-phosphate <=> 2-deoxy-D-ribose 5-phosphate(2-)  (cytosol)
   Genes: g.28242.CDS.278

9. beta-D-Glucose-6-phosphateNADP+ 1-oxoreductase (G6PBDH), EC 1.1.1.363, 1.1.1.49
   beta-D-glucose 6-phosphate + NADP+ <=> 6-phospho-D-glucono-1,5-lactone + H+ + NADPH  (cytosol)
   Genes: 904314.5.peg.2281 or 904314.5.peg.981

10. Glucose 6-Phosphate Dehydrogenase (G6PDH2r), EC 1.1.1.363, 1.1.1.49
   D-Glucose 6-phosphate + NADP+ <=> 6-phospho-D-glucono-1,5-lactone + H+ + NADPH  (cytosol)
   Genes: 904314.5.peg.2281 or 904314.5.peg.981

11. 6-Phosphogluconolactonase (PGL), EC 3.1.1.31
   6-phospho-D-glucono-1,5-lactone + H2O => 6-Phospho-D-gluconate + H+  (cytosol)
   Genes: 904314.5.peg.2062

12. Phosphogluconate Dehydrogenase (GND), EC 1.1.1.351, 1.1.1.44
   6-Phospho-D-gluconate + NADP+ => CO2 + NADPH + D-ribulose 5-phosphate(2-)  (cytosol)
   Genes: 904314.5.peg.2283 or 904314.5.peg.980

13. Ribulose 5-Phosphate 3-Epimerase (RPE), EC 5.1.3.1
   D-ribulose 5-phosphate(2-) <=> D-xylulose 5-phosphate(2-)  (cytosol)
   Genes: g.28242.CDS.1032

14. Ribose-5-Phosphate Isomerase (RPI), EC 5.3.1.6
   alpha-D-Ribose 5-phosphate <=> D-ribulose 5-phosphate(2-)  (cytosol)
   Genes: 904314.5.peg.967

15. phosphogluconate dehydrogenase, NAD-dependent (GND2)
   6-Phospho-D-gluconate + NAD+ => CO2 + NADH + D-ribulose 5-phosphate(2-)  (cytosol)
   Genes: g.28242.CDS.2207 or g.28242.CDS.1245

16. gluconokinase (GNK), EC 2.7.1.12
   ATP + D-gluconate => 6-Phospho-D-gluconate + ADP + H+  (cytosol)
   Genes: g.28242.CDS.474 or g.28242.CDS.474

17. beta-D-Glucose:NAD+ 1-oxoreductase (GNOX)
   beta D-glucose + NAD+ <=> Gluconolactone + H+ + NADH  (cytosol)
   Genes: 904314.5.peg.1092

18. beta-D-Glucose:NADP+ 1-oxoreductase (GNOXy)
   beta D-glucose + NADP+ <=> Gluconolactone + H+ + NADPH  (cytosol)
   Genes: 904314.5.peg.1092

19. Phosphopentomutase (PPM), EC 5.4.2, 5.4.2.2, 5.4.2.7
   alpha-D-Ribose 1-phosphate <=> alpha-D-Ribose 5-phosphate  (cytosol)
   Genes: g.28242.CDS.278

20. Phosphoribosylpyrophosphate Synthetase (PRPPS), EC 2.7.6.1
   ATP + alpha-D-Ribose 5-phosphate <=> AMP + H+ + 5-Phospho-alpha-D-ribose 1-diphosphate  (cytosol)
   Genes: g.28242.CDS.2243

21. Ribokinase (RBK), EC 2.7.1.15
   ATP + D-ribose => ADP + H+ + alpha-D-Ribose 5-phosphate  (cytosol)
   Genes: g.28242.CDS.1270

22. D-Ribulokinase (RBK_D)
   ATP + D-ribulose => ADP + H+ + D-ribulose 5-phosphate(2-)  (cytosol)
   Genes: g.28242.CDS.1870 or g.28242.CDS.817

23. L-ribulokinase (L-ribulose) (RBK_L1), EC 2.7.1.16
   ATP + L-Ribulose => ADP + H+ + L-Ribulose 5-phosphate  (cytosol)
   Genes: g.28242.CDS.1870

24. Xylitol Dehydrogenase (D-Xyulose-Forming) (XYLTD_Dr)
   NAD+ + xylitol <=> H+ + NADH + D-xylulose  (cytosol)
   Genes: g.28242.CDS.1994

25. Xylulokinase (XYLK), EC 2.7.1.17
   ATP + D-xylulose => ADP + H+ + D-xylulose 5-phosphate(2-)  (cytosol)
   Genes: g.28242.CDS.1699